One subsystem of UO_31 (SysBioChalmers/EnzymeConstrained_humanModels), a genome-scale metabolic model of Homo sapiens: 31 reactions and 30 genes.

reaction | equation | compartment | EC | gene rule | PMID
HMR_3877 | H2O + SAH => adenosine + homocysteine | cytosol | 3.3.1.1 | AHCY or AHCYL2 or AHCYL1 | 8093102
HMR_3879 | homocysteine + serine => H2O + L-cystathionine | cytosol | 4.2.1.22 | CBS | 681363
HMR_3881 | H2O + L-cystathionine => 2-oxobutyrate + cysteine + H+ + NH3 | cytosol | 4.4.1.1 | CTH | 10212249, 629532
HMR_3912 | AKG + cysteine <=> glutamate + mercaptopyruvate | cytosol | 2.6.1.1, 2.6.1.3 | GOT1 or GOT2 | 7426616, 7719646
HMR_8066 | 3-sulfopyruvate + glutamate <=> AKG + L-cysteate | cytosol | 2.6.1.1, 2.6.1.3 | GOT1 or GOT2 | -
HMR_3928 | H+ + mercaptopyruvate + sulfite => H2S2O3 + pyruvate | cytosol | 2.8.1.2 | MPST or TST | 1953758, 851908
L-Cysteine L-Homocysteine-Lyase (Deaminating) | cysteine + H2O <=> H+ + H2S + NH4+ + pyruvate | cytosol | 4.4.1.1 | CTH | 10212249, 629532
HMR_4323 | H+ + H2S + serine => cysteine + H2O | cytosol | 4.2.1.22 | CBS | 681363
HMR_3995 | cystine + H+ + NADPH <=> 2 cysteine + NADP+ | cytosol | 1.8.1.9 | TXNRD2 or TXNRD3 or TXNRD1 | 18042542
HMR_4302 | cysteine + H2O => 2 H+ + H2S + NH3 + pyruvate | cytosol | 4.4.1.1, 4.4.1.8 | CTH | 10212249, 629532
3-Mercaptopyruvate:Cyanide Sulfurtransferase | mercaptopyruvate + sulfite => pyruvate + thiosulfate | cytosol | 2.8.1.2 | MPST or TST | -
HMR_6518 | hydrogen-cyanide + mercaptopyruvate => H+ + pyruvate + thiocyanate | cytosol | 2.8.1.2 | MPST or TST | -
HMR_6519 | 3-mercaptolactate + NAD+ <=> H+ + mercaptopyruvate + NADH | cytosol | 1.1.1.27 | LDHB or UEVLD | -
HMR_3917 | 5-methyl-THF + homocysteine => H+ + methionine + THF | cytosol | 2.1.1.13 | MTR | 7961628, 9013615
HMR_3875 | ATP + H2O + methionine => Pi + PPi + SAM | cytosol | 2.5.1.6 | MAT2B or MAT2A | 7213623
HMR_3919 | H2O + N-acetylmethionine <=> acetate + methionine | cytosol | 3.5.1.14 | ABHD14A-ACY1 or ACY1 | 9518469
HMR_5390 | H2O + methionine + O2 => 4-methylthio-2-oxobutanoic acid + H+ + H2O2 + NH3 | cytosol | 1.4.3.2 | IL4I1 | -
HMR_3920 | H2O + homocysteine-thiolactone <=> H+ + homocysteine | cytosol | 3.1.1.2 | PON2 | 12234471, 11226414
HMR_5381 | PAPS + thioredoxin => 2 H+ + oxidized thioredoxin + PAP + sulfite | cytosol | - | SULT1A3 | -
HMR_5385 | methylthioribose-1p => S-methyl-5-thio-D-ribulose-1-phosphate | cytosol | 5.3.1.23 | MRI1 | -
HMR_5386 | S-methyl-5-thio-D-ribulose-1-phosphate => 2,3-diketo-5-methylthiopentyl-1-phosphate + H2O | cytosol | 4.2.1.109 | APIP | -
5- (Methylthio)-2, 3-Dioxopentyl-Phosphate Phosphohydrolase (Isomerizing) | 2,3-diketo-5-methylthiopentyl-1-phosphate + H2O => 1,2-dihydroxy-5-(methylthio)pent-1-en-3-one + Pi | cytosol | 3.1.3.77 | ENOPH1 | -
1, 2-Dihydroxy-5- (Methylthio)Pent-1-En-3-One:Oxygen Oxidoreductase (Formate-Forming) | 1,2-dihydroxy-5-(methylthio)pent-1-en-3-one + O2 => 4-methylthio-2-oxobutanoic acid + formate + 2 H+ | cytosol | 1.13.11.54 | ADI1 | -
HMR_5418 | CoA + H+ + N-acetylmethionine <=> acetyl-CoA + methionine | mitochondria | 2.3.1.1 | NAGS | 12594532, 12459178
HMR_5419 | CoA + H+ + N-acetyl-L-cysteine <=> acetyl-CoA + cysteine | mitochondria | 2.3.1.1 | NAGS | 8898873, 7126172
HMR_6520 | hydrogen-cyanide + thiosulfate <=> H+ + sulfite + thiocyanate | mitochondria | 2.8.1.1 | MPST or TST | 1953758, 9070219
HMR_4189 | H2O + O2 + sulfite => H2O2 + sulfate | mitochondria | 1.8.3.1 | SUOX | 12763039, 16475804, 17459792
HMR_8062 | dehydroalanine + NADPH + PAPS => L-cysteate + NADP+ + PAP | cytosol | - | SULT1A3 | -
HMR_8068 | (S)-3-sulfolactate + NAD+ <=> 3-sulfopyruvate + H+ + NADH | cytosol | 1.1.1.37 | MDH1 | -
HMR_8069 | (S)-3-sulfolactate + NAD+ <=> 3-sulfopyruvate + H+ + NADH | mitochondria | 1.1.1.37 | MDH2 | -
HMR_8067 | 3-sulfopyruvate + glutamate <=> AKG + L-cysteate | mitochondria | 2.6.1.1, 2.6.1.3 | GOT2 | -

Subsystem: Cysteine and methionine metabolism